Pathway: Other glycan degradation - Pectobacterium atrosepticum SCRI1043
KEGG pathway eca00511
Organism: Pectobacterium atrosepticum SCRI1043 (Prokaryotes > Bacteria > Enterobacteria > Pectobacterium)
Derived from the reference map by orthology, which does not show that the pathway is active here.
Class: Metabolism > Glycan biosynthesis and metabolism

Genes
* lacZ (ECA1490): beta-galactosidase [K01190; EC 3.2.1.23]
